A KEGG organism pathway
Organism: Methylosinus trichosporium (Prokaryotes > Bacteria > Alphaproteobacteria > Methylosinus)
The steps and any description are KEGG's general ones. This genome's genes are matched to them by orthology.

Reaction sequence 1:
(1) D-Fructose 6-phosphate => D-Glucosamine 6-phosphate. L-Glutamine + D-Fructose 6-phosphate <=> L-Glutamate + D-Glucosamine 6-phosphate (R00768, EC 2.6.1.16). Catalysed by glutamine---fructose-6-phosphate transaminase (isomerizing): glmS (CQW49_06600), CQW49_17215.
(2) D-Glucosamine 6-phosphate => alpha-D-Glucosamine 1-phosphate. alpha-D-Glucosamine 1-phosphate <=> D-Glucosamine 6-phosphate (R02060, EC 5.4.2.10). Catalysed by phosphoglucosamine mutase: CQW49_20395.
(3) alpha-D-Glucosamine 1-phosphate => N-Acetyl-alpha-D-glucosamine 1-phosphate. Acetyl-CoA + alpha-D-Glucosamine 1-phosphate <=> CoA + N-Acetyl-alpha-D-glucosamine 1-phosphate (R05332, EC 2.3.1.157). Catalysed by bifunctional UDP-N-acetylglucosamine pyrophosphorylase / glucosamine-1-phosphate N-acetyltransferase: glmU (CQW49_09125).
(4) N-Acetyl-alpha-D-glucosamine 1-phosphate => UDP-N-acetyl-alpha-D-glucosamine. UTP + N-Acetyl-alpha-D-glucosamine 1-phosphate <=> Diphosphate + UDP-N-acetyl-alpha-D-glucosamine (R00416, EC 2.7.7.23). Catalysed by bifunctional UDP-N-acetylglucosamine pyrophosphorylase / glucosamine-1-phosphate N-acetyltransferase: glmU.
(5) UDP-N-acetyl-alpha-D-glucosamine => UDP-N-acetyl-3-(1-carboxyvinyl)-D-glucosamine. Phosphoenolpyruvate + UDP-N-acetyl-alpha-D-glucosamine <=> UDP-N-acetyl-3-(1-carboxyvinyl)-D-glucosamine + Orthophosphate (R00660, EC 2.5.1.7). Catalysed by UDP-N-acetylglucosamine 1-carboxyvinyltransferase: CQW49_09360.
(6) UDP-N-acetyl-3-(1-carboxyvinyl)-D-glucosamine => UDP-N-acetylmuramate. UDP-N-acetylmuramate + NAD+ <=> UDP-N-acetyl-3-(1-carboxyvinyl)-D-glucosamine + NADH + H+ (R03191, EC 1.3.1.98). Catalysed by UDP-N-acetylmuramate dehydrogenase: CQW49_11240. Alternatively: UDP-N-acetylmuramate + NADP+ <=> UDP-N-acetyl-3-(1-carboxyvinyl)-D-glucosamine + NADPH + H+ (R03192, EC 1.3.1.98). Catalysed by UDP-N-acetylmuramate dehydrogenase: CQW49_11240.

Reaction sequence 2:
(1) D-Fructose 6-phosphate <=> D-Mannose 6-phosphate. D-Mannose 6-phosphate <=> D-Fructose 6-phosphate (R00772, EC 5.3.1.8). Catalysed by mannose-1-phosphate guanylyltransferase / mannose-6-phosphate isomerase: CQW49_21100.
(2) D-Mannose 6-phosphate <=> D-Mannose 1-phosphate (R01818, EC 5.4.2.8). Catalysed by phosphomannomutase / phosphoglucomutase: CQW49_16590.
(3) D-Mannose 1-phosphate => GDP-mannose. GTP + D-Mannose 1-phosphate <=> Diphosphate + GDP-mannose (R00885, EC 2.7.7.13). Catalysed by mannose-1-phosphate guanylyltransferase / mannose-6-phosphate isomerase: CQW49_21100.
(4) GDP-mannose => GDP-4-dehydro-6-deoxy-D-mannose. GDP-mannose <=> GDP-4-dehydro-6-deoxy-D-mannose + H2O (R00888, EC 4.2.1.47). Catalysed by GDPmannose 4,6-dehydratase: gmd (CQW49_16725).
(5) GDP-4-dehydro-6-deoxy-D-mannose => GDP-4-amino-4,6-dideoxy-alpha-D-mannose. GDP-4-amino-4,6-dideoxy-alpha-D-mannose + 2-Oxoglutarate <=> GDP-4-dehydro-6-deoxy-D-mannose + L-Glutamate (R10460, EC 2.6.1.102). Catalysed by perosamine synthetase: CQW49_08760.

Reaction sequence 3:
(1) D-Glucose 1-phosphate => dTDP-glucose. dTTP + D-Glucose 1-phosphate <=> Diphosphate + dTDP-glucose (R02328, EC 2.7.7.24). Catalysed by glucose-1-phosphate thymidylyltransferase: rfbA (CQW49_06230).
(2) dTDP-glucose => dTDP-4-oxo-6-deoxy-D-glucose. dTDP-glucose <=> dTDP-4-oxo-6-deoxy-D-glucose + H2O (R06513, EC 4.2.1.46). Catalysed by dTDP-glucose 4,6-dehydratase: rfbB (CQW49_06245).
(3) dTDP-4-oxo-6-deoxy-D-glucose <=> dTDP-4-dehydro-beta-L-rhamnose (R06514, EC 5.1.3.13). Catalysed by dTDP-4-dehydrorhamnose 3,5-epimerase: rfbC (CQW49_06240).
(4) dTDP-4-dehydro-beta-L-rhamnose => dTDP-L-rhamnose. dTDP-L-rhamnose + NADP+ <=> dTDP-4-dehydro-beta-L-rhamnose + NADPH + H+ (R02777, EC 1.1.1.133). Catalysed by dTDP-4-dehydrorhamnose reductase: rfbD (CQW49_06235).

Reaction sequence 4:
(1) GDP-mannose => GDP-4-dehydro-6-deoxy-D-mannose. Reaction R00888 (gmd), as in step 4 of reaction sequence 2.
(2) GDP-4-dehydro-6-deoxy-D-mannose => GDP-6-deoxy-D-mannose. GDP-6-deoxy-D-mannose + NAD+ <=> GDP-4-dehydro-6-deoxy-D-mannose + NADH + H+ (R03397, EC 1.1.1.281). Catalysed by GDP-4-dehydro-6-deoxy-D-mannose reductase: CQW49_16720. Alternatively: GDP-6-deoxy-D-mannose + NADP+ <=> GDP-4-dehydro-6-deoxy-D-mannose + NADPH + H+ (R03399, EC 1.1.1.281). Catalysed by GDP-4-dehydro-6-deoxy-D-mannose reductase: CQW49_16720.

Reaction sequence 5:
(1) UDP-glucose => UDP-glucuronate. UDP-glucose + H2O + 2 NAD+ <=> UDP-glucuronate + 2 NADH + 2 H+ (R00286, EC 1.1.1.22). Catalysed by UDPglucose 6-dehydrogenase: CQW49_11720.
(2) UDP-glucuronate <=> UDP-D-galacturonate (R01385, EC 5.1.3.6). Catalysed by UDP-glucuronate 4-epimerase: CQW49_09690.

Reaction sequence 6 (genes listed for only part of it):
(1) 1,6-Anhydro-N-acetyl-beta-muramate => N-Acetylmuramic acid 6-phosphate. ATP + 1,6-Anhydro-N-acetyl-beta-muramate + H2O <=> ADP + N-Acetylmuramic acid 6-phosphate (R12755, EC 2.7.1.170). Catalysed by anhydro-N-acetylmuramic acid kinase: CQW49_01435.
(2) N-Acetylmuramic acid 6-phosphate => N-Acetylmuramate. Reaction R11785. No gene is listed for this step.
(3) N-Acetylmuramate => N-Acetylmuramic acid alpha-1-phosphate. N-Acetylmuramate + ATP <=> N-Acetylmuramic acid alpha-1-phosphate + ADP (R11024, EC 2.7.1.221). Catalysed by N-acetylmuramate 1-kinase: CQW49_14310.
(4) N-Acetylmuramic acid alpha-1-phosphate => UDP-N-acetylmuramate. N-Acetylmuramic acid alpha-1-phosphate + UTP <=> UDP-N-acetylmuramate + Diphosphate (R11025, EC 2.7.7.99). Catalysed by N-acetyl-alpha-D-muramate 1-phosphate uridylyltransferase: CQW49_14315.

Reaction sequence 7 (genes listed for only part of it):
(1) D-Ribulose 5-phosphate => D-Arabinose 5-phosphate. Reaction R01530. No gene is listed for this step.
(2) D-Arabinose 5-phosphate => 3-Deoxy-D-manno-octulosonate 8-phosphate. 3-Deoxy-D-manno-octulosonate 8-phosphate + Orthophosphate <=> Phosphoenolpyruvate + D-Arabinose 5-phosphate + H2O (R03254, EC 2.5.1.55). Catalysed by 2-dehydro-3-deoxyphosphooctonate aldolase (KDO 8-P synthase): CQW49_11725.
(3) 3-Deoxy-D-manno-octulosonate 8-phosphate => 3-Deoxy-D-manno-octulosonate. Reaction R03350. No gene is listed for this step.
(4) 3-Deoxy-D-manno-octulosonate => CMP-3-deoxy-D-manno-octulosonate. CTP + 3-Deoxy-D-manno-octulosonate <=> Diphosphate + CMP-3-deoxy-D-manno-octulosonate (R03351, EC 2.7.7.38). Catalysed by 3-deoxy-manno-octulosonate cytidylyltransferase (CMP-KDO synthetase): kdsB (CQW49_04775).

Reaction sequence 8 (genes listed for only part of it):
(1) alpha-D-Glucose => alpha-D-Glucose 6-phosphate. Reaction R01786 or R02189. No gene is listed for this step.
(2) alpha-D-Glucose 6-phosphate => D-Glucose 1-phosphate. D-Glucose 1-phosphate <=> alpha-D-Glucose 6-phosphate (R00959, EC 5.4.2.2). Catalysed by phosphomannomutase / phosphoglucomutase: CQW49_16590.
(3) D-Glucose 1-phosphate => UDP-glucose. UTP + D-Glucose 1-phosphate <=> Diphosphate + UDP-glucose (R00289, EC 2.7.7.9). Catalysed by UTP--glucose-1-phosphate uridylyltransferase: CQW49_16600.

Further reactions:
UDP-N-acetyl-alpha-D-glucosamine => UDP-N-acetyl-2-amino-2-deoxy-D-glucuronate. UDP-N-acetyl-alpha-D-glucosamine + 2 NAD+ + H2O <=> UDP-N-acetyl-2-amino-2-deoxy-D-glucuronate + 2 NADH + 2 H+ (R00421, EC 1.1.1.136). Catalysed by UDP-N-acetyl-D-glucosamine dehydrogenase: CQW49_00740.
UDP-glucuronate => UDP-D-xylose. UDP-glucuronate <=> UDP-D-xylose + CO2 (R01384, EC 4.1.1.35). Catalysed by UDP-glucuronate decarboxylase: CQW49_06900.
GDP-4-dehydro-6-deoxy-D-mannose => GDP-L-fucose. GDP-L-fucose + NADP+ <=> GDP-4-dehydro-6-deoxy-D-mannose + NADPH + H+ (R05692, EC 1.1.1.271). Catalysed by GDP-L-fucose synthase: CQW49_14215.
UDP-N-acetyl-alpha-D-glucosamine <=> UDP-N-acetyl-D-mannosamine (R00420, EC 5.1.3.14). Catalysed by UDP-N-acetylglucosamine 2-epimerase (non-hydrolysing): CQW49_00780.
UDP-glucose <=> UDP-alpha-D-galactose (R00291, EC 5.1.3.2). Catalysed by UDP-glucose 4-epimerase: galE (CQW49_16595).
alpha-D-Glucose 6-phosphate <=> D-Fructose 6-phosphate (R13199, EC 5.3.1.9). Catalysed by glucose-6-phosphate isomerase: CQW49_09940.
N-Acetyl-D-glucosamine => N-Acetyl-alpha-D-glucosamine 1-phosphate. N-Acetyl-D-glucosamine + ATP <=> N-Acetyl-alpha-D-glucosamine 1-phosphate + ADP (R08968, EC 2.7.1.162, 2.7.1.-). Catalysed by N-acetylmuramate 1-kinase: CQW49_14310.
D-Fructose => D-Fructose 6-phosphate. ATP + D-Fructose <=> ADP + D-Fructose 6-phosphate (R00760, EC 2.7.1.4). Catalysed by fructokinase: CQW49_15360.

The pathway described above: Biosynthesis of nucleotide sugars - Methylosinus trichosporium
KEGG pathway mtw01250
Class: Pathway map

Modules complete in this genome:
dTDP-L-Rha biosynthesis, Glc-1P => dTDP-L-Rha (M00793)
UDP-GlcNAc biosynthesis, prokaryotes, Fru-6P => UDP-GlcNAc (M00909)
UDP-MurNAc biosynthesis, Fru-6P => UDP-MurNAc (M00995)
GDP-L-Fuc biosynthesis, GDP-Man => GDP-L-Fuc (M01016)
UDP-GlcA/GalA biosynthesis, UDP-Glc => UDP-GlcA => UDP-GalA (M00999)
GDP-D-Rha4N biosynthesis, Fru-6P => GDP-D-Rha4N (M01006)
GDP-Man biosynthesis, Fru-6P => GDP-Man (M01000)
GDP-D-Rha biosynthesis, GDP-Man => GDP-D-Rha (M01018)
